Cecum.out.p_ctg.gfa.seq.fa.len.linear.fa.bin.762 (ParkinsonLab/ChickenGIT_modeling): sucrose degradation IV (sucrose phosphorylase)
Organism: an organism or community that the file does not name
9 reactions and 3 genes.

- Glucose-1-phosphate ⇌ D-glucose-6-phosphate in the cytosol. alpha-D-Glucose 1-phosphate 1,6-phosphomutase (EC 5.4.2.2, 2.7.5.1), encoded by sequence_1_104231_102687.
- D-glucose-6-phosphate ⇌ D-fructose-6-phosphate in the cytosol. D-glucose-6-phosphate aldose-ketose-isomerase (EC 5.3.1.9), encoded by sequence_2_730344_731642.
- beta-D-Glucose 6-phosphate ⇌ D-fructose-6-phosphate in the cytosol. beta-D-Glucose 6-phosphate ketol-isomerase (EC 5.3.1.9), encoded by sequence_2_730344_731642.
- D-glucose-6-phosphate ⇌ beta-D-Glucose 6-phosphate in the cytosol. alpha-D-Glucose 6-phosphate ketol-isomerase (EC 5.3.1.9), encoded by sequence_2_730344_731642.
- Glucose-1-phosphate ⇌ beta-D-Glucose 6-phosphate in the cytosol. alpha-D-glucose 1,6-phosphomutase (EC 5.4.2.2, 2.7.5.1), encoded by sequence_1_104231_102687.
- Ribose 1-phosphate ⇌ ribose-5-phosphate in the cytosol. D-Ribose 1,5-phosphomutase (EC 5.4.2.7, 2.7.5.6), encoded by sequence_1_104231_102687 or sequence_2_1098782_1097604.
- alpha-D-Hexose 1-phosphate ⇌ alpha-D-Hexose 6-phosphate in the cytosol. alpha-D-Hexose 1-phosphate 1,6-phosphomutase (EC 5.4.2.2, 2.7.5.1), encoded by sequence_1_104231_102687.
- Ribose 1-phosphate ⇌ alpha-D-Ribose 5-phosphate in the cytosol. D-Ribose 1,5-phosphomutase (EC 5.4.2.7, 2.7.5.6), encoded by sequence_1_104231_102687 or sequence_2_1098782_1097604.
- 6-O-phosphonato-alpha-D-glucopyranose ⇌ 6-O-phosphonato-beta-D-fructofuranose in the cytosol. alpha-D-Glucose 6-phosphate ketol-isomerase (EC 5.3.1.9), encoded by sequence_2_730344_731642.